Murein Biosynthesis in an organism or community that the file does not name
Subsystem of SRR9206274.asm1 (Gibbons-Lab/2021_microbiome_course_data), a genome-scale metabolic model of an organism or community that the file does not name. It holds 12 reactions and 10 genes.
The model file names no subsystems; reactions are grouped by the subsystem or pathway that their identifiers have in BiGG, VMH, KEGG or MetaCyc, so a group may be only a fragment of its pathway.

1. N-Acetylneuraminate pyruvate-lyase (ACNPLYS), EC 2.5.1.56
   N-Acetyl-D-mannosamine + H2O + Phosphoenolpyruvate <-> N-Acetylneuraminate + Phosphate  (cytosol)
   Genes: k141_65_17
   Rhea 19273, 19274; KEGG R01804; MetaNetX MNXR95297

2. Murein D,D-carboxypeptidase (murein5p3p) (periplasm) (MDDCP5pp), EC 3.4.16.4
   H2O + Two linked disacharide pentapeptide and tripeptide murein units (uncrosslinked, middle of chain) -> D-Alanine + Two linked disacharide tetrapeptide and tripeptide murein units (uncrosslinked, middle of chain)  (periplasm)
   Genes: k141_18_12 or k141_40_170
   MetaNetX MNXR143209

3. Murein polymerizing transglycosylase (MPTG)
   2 Undecaprenyl-diphospho-N-acetylmuramoyl-(N-acetylglucosamine)-L-ala-D-glu-meso-2,6-diaminopimeloyl-D-ala-D-ala [cytosol] -> 2 H+ [cytosol] + Two linked disacharide pentapeptide murein units (uncrosslinked, middle of chain) [periplasm] + 2 Undecaprenyl diphosphate [cytosol]
   Genes: k141_108_71 or k141_37_28 or k141_40_68 or k141_48_64 or (k141_37_28 and k141_40_68) or (k141_40_68 and k141_48_64)
   MetaNetX MNXR143249

4. Murein crosslinking transpeptidase 1A:(A2pm->D-ala) (periplasm) (MCTP1App)
   Two linked disacharide pentapeptide murein units (uncrosslinked, middle of chain) -> D-Alanine + Two disacharide linked murein units, pentapeptide crosslinked tetrapeptide (A2pm->D-ala) (middle of chain)  (periplasm)
   Genes: k141_108_71 or k141_125_36 or k141_37_28 or k141_40_72 or (k141_125_36 and k141_37_28)
   MetaNetX MNXR101426

5. Murein D,D-carboxypeptidase (murein5px4p) (periplasm) (MDDCP1pp), EC 3.4.16.4
   H2O + Two disacharide linked murein units, pentapeptide crosslinked tetrapeptide (A2pm->D-ala) (middle of chain) -> D-Alanine + Two disacharide linked murein units, tetrapeptide corsslinked tetrapeptide (A2pm->D-ala) (middle of chain)  (periplasm)
   Genes: k141_18_12 or k141_40_170
   MetaNetX MNXR143206

6. Murein crosslinking transpeptidase 1B:(A2pm->A2pm) (periplasm) (MCTP1Bpp)
   Two linked disacharide pentapeptide murein units (uncrosslinked, middle of chain) -> D-Alanyl-D-alanine + Two disacharide linked murein units, pentapeptide corsslinked tripeptide (A2pm->A2pm) (middle of chain)  (periplasm)
   Genes: k141_108_71 or k141_37_28
   MetaNetX MNXR143204

7. Murein L,D-carboxypeptidase (murein5px3p) (periplasm) (MLDCP3App), EC 3.4.17.13
   H2O + Two disacharide linked murein units, pentapeptide corsslinked tripeptide (A2pm->A2pm) (middle of chain) -> D-Alanyl-D-alanine + Two disacharide linked murein units, tripeptide crosslinked tripeptide (A2pm->A2pm) (middle of chain)  (periplasm)
   MetaNetX MNXR143241

8. Murein D,D-carboxypeptidase (murein5p5p) (periplasm) (MDDCP3pp), EC 3.4.16.4
   H2O + Two linked disacharide pentapeptide murein units (uncrosslinked, middle of chain) -> D-Alanine + Two linked disacharide pentapeptide and tetrapeptide murein units (uncrosslinked, middle of chain)  (periplasm)
   Genes: k141_18_12 or k141_40_170
   MetaNetX MNXR101431

9. Murein D,D-carboxypeptidase (murein5p4p) (periplasm) (MDDCP4pp), EC 3.4.16.4
   H2O + Two linked disacharide pentapeptide and tetrapeptide murein units (uncrosslinked, middle of chain) -> D-Alanine + Two linked disacharide tetrapeptide murein units (uncrosslinked, middle of chain)  (periplasm)
   Genes: k141_18_12 or k141_40_170
   MetaNetX MNXR143208

10. Murein polymerizing transglycosylase 2 (three linked units) (MPTG2)
   Two linked disacharide pentapeptide murein units (uncrosslinked, middle of chain) [periplasm] + Undecaprenyl-diphospho-N-acetylmuramoyl-(N-acetylglucosamine)-L-ala-D-glu-meso-2,6-diaminopimeloyl-D-ala-D-ala [cytosol] -> H+ [cytosol] + Three linked disacharide pentapeptide murein units (uncrosslinked, middle of chain) [periplasm] + Undecaprenyl diphosphate [cytosol]
   Genes: k141_108_71 or k141_37_28 or k141_40_273 or k141_40_68 or k141_48_64 or (k141_37_28 and k141_40_68) or (k141_40_68 and k141_48_64)
   MetaNetX MNXR143250

11. Murein crosslinking transpeptidase 1A:(A2pm->D-ala) (periplasm) (MCTP2App)
   Three linked disacharide pentapeptide murein units (uncrosslinked, middle of chain) -> 2 D-Alanine + Three disacharide linked murein units (pentapeptide crosslinked tetrapeptide (A2pm->D-ala) tetrapeptide corsslinked tetrapeptide (A2pm->D-ala)) (middle of chain)  (periplasm)
   Genes: k141_108_71 or k141_125_36 or k141_37_28 or k141_40_72 or (k141_125_36 and k141_37_28)
   MetaNetX MNXR143205

12. Murein D,D-carboxypeptidase (murein5px4px4p) (periplasm) (MDDCP2pp), EC 3.4.16.4
   H2O + Three disacharide linked murein units (pentapeptide crosslinked tetrapeptide (A2pm->D-ala) tetrapeptide corsslinked tetrapeptide (A2pm->D-ala)) (middle of chain) -> D-Alanine + Three disacharide linked murein units (tetrapeptide crosslinked tetrapeptide (A2pm->D-ala) & tetrapeptide corsslinked tetrapeptide (A2pm->D-ala)) (middle of chain)  (periplasm)
   Genes: k141_18_12 or k141_40_170
   MetaNetX MNXR143207

Genes: k141_65_17, k141_108_71, k141_125_36, k141_37_28, k141_40_72, k141_18_12, k141_40_170, k141_40_68, k141_48_64, k141_40_273